A KEGG organism pathway
Organism: Rhodococcus sp. WB1 (Prokaryotes > Bacteria > Actinomycetota > Rhodococcus)
The steps and any description are KEGG's general ones. This genome's genes are matched to them by orthology.

[Reactions]
* Dolichyl phosphate D-mannose + [Protein]-L-serine => (Man)1 (Ser/Thr)1. Dolichyl phosphate D-mannose + [Protein]-L-serine <=> Dolichyl phosphate + G13027 (R07620, EC 2.4.1.109). Catalysed by dolichyl-phosphate-mannose-protein mannosyltransferase: A4U64_17475.

This pathway is Mannose type O-glycan biosynthesis - Rhodococcus sp. WB1.
KEGG pathway rhow00515
Class: Metabolism > Glycan biosynthesis and metabolism
